P1_H7 (Mvgnu/glyclact): Glyoxylate Metabolism
Organism: an organism or community that the file does not name
4 reactions and 4 genes.
The model file names no subsystems; reactions are grouped by the subsystem or pathway that their identifiers have in BiGG, VMH, KEGG or MetaCyc, so a group may be only a fragment of its pathway.

- Dehydroglycine + H2O + H+ => Glyoxylate + Ammonium in the cytosol. Dehydroglycine Hydratase, spontaneous (no gene).
- Glyoxylate + H+ + NADH => Glycolate + NAD+ in the cytosol. Glycolate dehydrogenase (NAD) (EC 1.1.1.26, 1.1.1.29, 1.1.1.79), encoded by HAJMIJPP_02796 or HAJMIJPP_03830.
- Glyoxylate + H+ + NADPH => Glycolate + NADP+ in the cytosol. Glycolate dehydrogenase (NADP) (EC 1.1.1.79), encoded by HAJMIJPP_02796 or HAJMIJPP_03830.
- ATP + (R)-Glycerate => 3-Phospho-D-glycerate + ADP + H+ in the cytosol. Glycerate kinase (EC 2.7.1.31), encoded by HAJMIJPP_04164 or HAJMIJPP_04354.